One subsystem of Lactobacillus reuteri CF48-3A (opencobra/cobratoolbox), a genome-scale metabolic model of Limosilactobacillus reuteri CF48-3A: 4 reactions and 3 genes.

reaction | equation | compartment | EC | gene rule | PMID
acetolactate decarboxylase | (S)-2-Acetolactate + H+ → (R)-Acetoin + CO2 | cytosol | 4.1.1.5 | 525341.3.peg.1735 | -
acetoin dehydrogenase | (R)-Acetoin + NAD+ → Diacetyl + H+ + NADH | cytosol | 1.1.1.303 | 525341.3.peg.1951 | -
R R butanediol dehydrogenase | R R 2 3 Butanediol + NAD+ ⇌ (R)-Acetoin + H+ + NADH | cytosol | 1.1.1.4 | 525341.3.peg.1951 | -
acetoacetyl-CoA reductase reversible | Acetoacetyl-CoA + H+ + NADPH → (S)-3-hydroxybutanoyl-CoA(4-) + NADP+ | cytosol | - | 525341.3.peg.303 | -

Subsystem: Butanoate metabolism